AGORA2 Escherichia coli MP021017 6: Bile acid metabolism
Organism: Escherichia coli MP021017 6
6 reactions and 2 genes.

1. 7-alpha-hydroxysteroid dehydrogenase
   Cholate + Nicotinamide adenine dinucleotide <-> 3alpha,12alpha-Dihydroxy-7-oxo-5beta-cholanate + proton + Nicotinamide adenine dinucleotide - reduced  (cytosol)

2. 7-alpha hydroxysteroid dehydrogenase, NAD+ dependent, cholate specific, periplasmatic
   Cholate [periplasm] + Nicotinamide adenine dinucleotide [cytosol] <-> 3alpha,12alpha-Dihydroxy-7-oxo-5beta-cholanate [periplasm] + proton [cytosol] + Nicotinamide adenine dinucleotide - reduced [cytosol]

3. 7-alpha hydroxysteroid dehydrogenase, NAD+ dependent, chenodeoxycholate specific, periplasmatic
   chenodeoxycholate [periplasm] + Nicotinamide adenine dinucleotide [cytosol] <-> 7-Dehydrochenodeoxycholate [periplasm] + proton [cytosol] + Nicotinamide adenine dinucleotide - reduced [cytosol]

4. Glycodeoxycholate hydrolysis by bile salt hydrolase (EC 3.5.1.24), periplasmatic
   Glycodeoxycholic Acid + Water -> deoxycholic acid + Glycine + proton  (periplasm)

5. rxn03289
   3alpha,7alpha,12alpha,24-Tetrahydroxy-5beta-cholestanoyl-CoA + Nicotinamide adenine dinucleotide <-> 3alpha,7alpha,12alpha-trihydroxy-24-oxo-5beta-cholestan-26-oyl-CoA(4-) + proton + Nicotinamide adenine dinucleotide - reduced  (cytosol)
   Genes: ECMP0210176_RS22010 or ECMP0210176_RS13520

6. Taurodeoxycholate hydrolysis by bile salt hydrolase (EC 3.5.1.24), periplasmatic
   Water + Taurodeoxycholic acid -> deoxycholic acid + Taurine  (periplasm)